One subsystem of NparisiiERTm3 (maureencarey/paradigm), a genome-scale metabolic model of an organism or community that the file does not name: 10 reactions and 2 genes.
The model file names no subsystems; reactions are grouped by the subsystem or pathway that their identifiers have in BiGG, VMH, KEGG or MetaCyc, so a group may be only a fragment of its pathway.

1. Fatty acid synthase  n C80   lumped reaction, EC 2.3.1.85
   Acetyl-CoA + 8 H+ + 3 Malonyl CoA C24H33N7O19P3S + 6 NADPH -> 3 CO2 + 4 CoA + 2 H2O + 6 NADP+ + Octanoate (n-C8:0)  (cytosol)
   Genes: NEQG_02262-t26_1-p1

2. Fatty acid synthase  n C100, EC 2.3.1.85
   3 H+ + Malonyl CoA C24H33N7O19P3S + 2 NADPH + Octanoate (n-C8:0) -> CO2 + CoA + Decanoate (n-C10:0) + H2O + 2 NADP+  (cytosol)
   Genes: NEQG_02262-t26_1-p1

3. Fatty acid synthase  n C120, EC 2.3.1.85
   Decanoate (n-C10:0) + 3 H+ + Malonyl CoA C24H33N7O19P3S + 2 NADPH -> CO2 + CoA + Dodecanoate (n-C12:0) + H2O + 2 NADP+  (cytosol)
   Genes: NEQG_02262-t26_1-p1

4. Fatty acid synthase  n C140, EC 2.3.1.85
   Dodecanoate (n-C12:0) + 3 H+ + Malonyl CoA C24H33N7O19P3S + 2 NADPH -> CO2 + CoA + H2O + 2 NADP+ + Tetradecanoate (n-C14:0)  (cytosol)
   Genes: NEQG_02262-t26_1-p1

5. Fatty acid synthase  n C160, EC 2.3.1.85
   3 H+ + Malonyl CoA C24H33N7O19P3S + 2 NADPH + Tetradecanoate (n-C14:0) -> CO2 + CoA + H2O + Hexadecanoate (n-C16:0) + 2 NADP+  (cytosol)
   Genes: NEQG_02262-t26_1-p1

6. Fatty acid synthase  n C180, EC 2.3.1.85
   3 H+ + Hexadecanoate (n-C16:0) + Malonyl CoA C24H33N7O19P3S + 2 NADPH -> CO2 + CoA + H2O + 2 NADP+ + Octadecanoate (n-C18:0)  (cytosol)
   Genes: NEQG_02262-t26_1-p1

7. Long-Chain-Fatty-Acid Coenzyme A Ligase
   ATP + CoA + Dodecanoate (n-C12:0) -> AMP + Dodecanoyl-CoA (n-C12:0CoA) + Diphosphate  (cytosol)

8. Coniferonic acid:CoA ligase (AMP-forming)
   ATP + Coniferonic acid (18:4(5Z,9Z,12Z,15Z)) + CoA -> AMP + Coniferonyl-coa + H+ + Diphosphate  (cytosol)
   Genes: NEQG_01943-t26_1-p1

9. Fatty acid  CoA ligase  tetradecenoate, EC 6.2.1.3
   ATP + CoA + Tetradecenoate (n-C14:1) -> AMP + Diphosphate + Tetradecenoyl-CoA (n-C14:1CoA)  (cytosol)
   Genes: NEQG_01943-t26_1-p1

10. Pinolenic acid:CoA ligase (AMP-forming)
   ATP + CoA + Pinolenic acid (18:3(5Z,9Z,12Z)) -> AMP + Pinolenyl-coa + Diphosphate  (cytosol)
   Genes: NEQG_01943-t26_1-p1

Genes: NEQG_02262-t26_1-p1, NEQG_01943-t26_1-p1

Subsystem: Fatty Acid Metabolism